A KEGG organism pathway
Organism: Flavobacterium sp. YJ01 (Prokaryotes > Bacteria > Bacteroidota > Flavobacterium)
Projected from a reference pathway through KEGG orthologs, so not all of it need apply to this organism.
Only part of this genome's gene assignments is listed here.

[Reactions]
* L-Leucine <=> 4-Methyl-2-oxopentanoate. L-Leucine + 2-Oxoglutarate <=> 4-Methyl-2-oxopentanoate + L-Glutamate (R01090, EC 2.6.1.42). Catalysed by branched-chain amino acid aminotransferase: P0R33_19265.
* Enzyme N6-(dihydrolipoyl)lysine => Enzyme N6-(lipoyl)lysine. Enzyme N6-(dihydrolipoyl)lysine + NAD+ <=> Enzyme N6-(lipoyl)lysine + NADH + H+ (R07618, EC 1.8.1.4). Catalysed by dihydrolipoyl dehydrogenase: lpdA (P0R33_05925), lpdA (P0R33_19635).
* 2-Methylacetoacetyl-CoA => Propanoyl-CoA + Acetyl-CoA. Propanoyl-CoA + Acetyl-CoA <=> CoA + 2-Methylacetoacetyl-CoA (R00927, EC 2.3.1.16). Catalysed by acetyl-CoA acyltransferase: P0R33_19345.
* Acetyl-CoA <=> Acetoacetyl-CoA. 2 Acetyl-CoA <=> CoA + Acetoacetyl-CoA (R00238, EC 2.3.1.16). Catalysed by acetyl-CoA acyltransferase: P0R33_19345.
* L-Valine <=> 3-Methyl-2-oxobutanoic acid. L-Valine + 2-Oxoglutarate <=> 3-Methyl-2-oxobutanoic acid + L-Glutamate (R01214, EC 2.6.1.42). Catalysed by branched-chain amino acid aminotransferase: P0R33_19265.
* L-Isoleucine <=> (S)-3-Methyl-2-oxopentanoic acid. L-Isoleucine + 2-Oxoglutarate <=> (S)-3-Methyl-2-oxopentanoic acid + L-Glutamate (R02199, EC 2.6.1.42). Catalysed by branched-chain amino acid aminotransferase: P0R33_19265.

Name of this pathway: Valine, leucine and isoleucine degradation - Flavobacterium sp. YJ01
KEGG pathway fly00280
Class: Metabolism > Amino acid metabolism
